Folate biosynthesis in Pseudomonas putida (strain BIRD-1)
Subsystem of Path2Models BMID000000142402, a genome-scale metabolic model of Pseudomonas putida (strain BIRD-1). It holds 26 reactions and 20 genes.
The model assigns no subsystems; reactions are grouped by the KEGG pathway of their KEGG reaction, so a group may be only a fragment of its pathway. Arrows are two-way because the pipeline did not curate directions.

- H(+) + NADH(2-) + folate ⇌ dihydrofolate(2-) + NAD(+) in the intracellular. dihydrofolate:NAD+ oxidoreductase (EC 1.5.1.3), encoded by PPUBIRD1_4922.
- H(+) + NADH(2-) + dihydrofolate(2-) ⇌ (6S)-5,6,7,8-tetrahydrofolate + NAD(+) in the intracellular. 5,6,7,8-tetrahydrofolate:NAD+ oxidoreductase (EC 1.5.1.3), encoded by PPUBIRD1_4327 or PPUBIRD1_4922.
- 2 H(+) + 2 NADH(2-) + folate ⇌ (6S)-5,6,7,8-tetrahydrofolate + 2 NAD(+) in the intracellular. 5,6,7,8-tetrahydrofolate:NAD+ oxidoreductase (EC 1.5.1.3), encoded by PPUBIRD1_4922.
- H(+) + dihydrofolate(2-) + NADPH ⇌ NADP(+) + (6S)-5,6,7,8-tetrahydrofolate in the intracellular. 5,6,7,8-tetrahydrofolate:NADP+ oxidoreductase (EC 1.5.1.3), encoded by PPUBIRD1_4327 or PPUBIRD1_4922.
- H(+) + NADPH + folate ⇌ dihydrofolate(2-) + NADP(+) in the intracellular. dihydrofolate:NADP+ oxidoreductase (EC 1.5.1.3), encoded by PPUBIRD1_4922.
- H(+) + dihydrofolate(2-) + ADP + phosphate ⇌ ATP + L-glutamate + 7,8-dihydropteroate in the intracellular. 7,8-dihydropteroate:L-glutamate ligase (ADP-forming) (EC 6.3.2.12, 6.3.2.17), encoded by PPUBIRD1_3673.
- 2-Amino-4-hydroxy-6-hydroxymethyl-7,8-dihydropteridine diphosphate + 4-aminobenzoate ⇌ diphosphate(3-) + 7,8-dihydropteroate in the intracellular. 2-amino-4-hydroxy-6-hydroxymethyl-7,8-dihydropteridine-diphosphate:4-aminobenzoate 2-amino-4-hydroxydihydropteridine-6-methenyltransferase (EC 2.5.1.15), encoded by PPUBIRD1_4419.
- H2O + 7,8-dihydropteroate ⇌ 4-aminobenzoate + 2-amino-6-(hydroxymethyl)-7,8-dihydropteridin-4-ol in the intracellular. 2-amino-4-hydroxy-6-hydroxymethyl-7,8-dihydropteridine:4-aminobenzoate 2-amino-4-hydroxydihydropteridine-6-methenyltransferase (EC 2.5.1.15), encoded by PPUBIRD1_4419.
- H(+) + 2-Amino-4-hydroxy-6-hydroxymethyl-7,8-dihydropteridine diphosphate + AMP ⇌ ATP + 2-amino-6-(hydroxymethyl)-7,8-dihydropteridin-4-ol in the intracellular. ATP:2-amino-4-hydroxy-6-hydroxymethyl-7,8-dihydropteridine 6'-pyrophosphotransferase (EC 2.7.6.3), encoded by PPUBIRD1_0431 or PPUBIRD1_4399.
- 7,8-dihydroneopterin ⇌ glycolaldehyde + 2-amino-6-(hydroxymethyl)-7,8-dihydropteridin-4-ol in the intracellular. 2-amino-4-hydroxy-6-(D-erythro-1,2,3-trihydroxypropyl)-7,8-dihydropteridine glycolaldehyde-lyase (EC 4.1.2.25), encoded by PPUBIRD1_0430.
- H(+) + pyruvate + 4-aminobenzoate ⇌ 4-amino-4-deoxychorismate(1-) in the intracellular. 4-amino-4-deoxychorismate pyruvate-lyase (EC 4.1.3.38), encoded by PPUBIRD1_3706.
- chorismate(2-) + L-glutamine zwitterion ⇌ 4-amino-4-deoxychorismate(1-) + L-glutamate in the intracellular. chorismate:L-glutamine aminotransferase (EC 2.6.1.85), encoded by PPUBIRD1_3357.
- Tetrahydrofolyl-[Glu](n) + ATP + L-glutamate ⇌ Tetrahydrofolyl-[Glu](n) + ADP + phosphate in the intracellular. Tetrahydrofolyl-[Glu](n):L-glutamate gamma-ligase (ADP-forming) (EC 6.3.2.17), encoded by PPUBIRD1_3673.
- ATP + (6S)-5,6,7,8-tetrahydrofolate + L-glutamate ⇌ a tetrahydrofolate-glutamate + ADP + phosphate in the intracellular. Tetrahydrofolate:L-glutamate gamma-ligase (ADP-forming) (EC 6.3.2.17), encoded by PPUBIRD1_3673.
- H2O + GTP ⇌ diphosphate(3-) + cyclic pyranopterin monophosphate hydrate in the intracellular. GTP 8,9-lyase (cyclic pyranopterin monophosphate-forming) (EC 4.1.99.18), encoded by PPUBIRD1_1300 or PPUBIRD1_3700 or PPUBIRD1_4269.
- cyclic pyranopterin monophosphate hydrate + 2 a sulfur acceptor ⇌ Molybdopterin in the intracellular. R09395, encoded by PPUBIRD1_4267 or PPUBIRD1_4268.
- 2 H(+) + 2 NADPH + folate ⇌ 2 NADP(+) + (6S)-5,6,7,8-tetrahydrofolate in the intracellular. 5,6,7,8-tetrahydrofolate:NADP+ oxidoreductase (EC 1.5.1.3), encoded by PPUBIRD1_4922.
- 3 H(+) + 7-cyano-7-deazaguanine + 2 NADPH ⇌ 7-ammoniomethyl-7-deazaguanine + 2 NADP(+) in the intracellular. 7-aminomethyl-7-carbaguanine:NADP+ oxidoreductase (EC 1.7.1.13), encoded by PPUBIRD1_3494.
- H(+) + H2O + GTP ⇌ Formamidopyrimidine nucleoside triphosphate in the intracellular. GTP 8,9-hydrolase (EC 3.5.4.16), encoded by PPUBIRD1_3173 or PPUBIRD1_3789.
- H2O + Formamidopyrimidine nucleoside triphosphate ⇌ 2 H(+) + formate + triaminopyrimidine triphosphate in the intracellular. formamidopyrimidine nucleoside triphosphate amidohydrolase (EC 3.5.4.16), encoded by PPUBIRD1_3173 or PPUBIRD1_3789.
- H(+) + triaminopyrimidine triphosphate ⇌ 2,5-Diamino-6-(5'-triphosphoryl-3',4'-trihydroxy-2'-oxopentyl)- amino-4-oxopyrimidine in the intracellular. 2,5-Diaminopyrimidine nucleoside triphosphate mutase (EC 3.5.4.16), encoded by PPUBIRD1_3173 or PPUBIRD1_3789.
- H(+) + H2O + 7,8-dihydroneopterin 3'-triphosphate(4-) ⇌ 2,5-Diamino-6-(5'-triphosphoryl-3',4'-trihydroxy-2'-oxopentyl)- amino-4-oxopyrimidine in the intracellular. 2-Amino-4-hydroxy-6-(erythro-1,2,3-trihydroxypropyl) dihydropteridine triphosphate hydrolase (EC 3.5.4.16), encoded by PPUBIRD1_3173 or PPUBIRD1_3789.
- H(+) + H2O + 7-cyano-7-deazaguanine + ADP + phosphate ⇌ NH4(+) + ATP + 7-carboxy-7-deazaguanine in the intracellular. 7-carboxy-7-carbaguanine:ammonia ligase (ADP-forming) (EC 6.3.4.20), encoded by PPUBIRD1_1264.
- H(+) + 6-carboxy-5,6,7,8-tetrahydropterin ⇌ NH4(+) + 7-carboxy-7-deazaguanine in the intracellular. 6-carboxy-5,6,7,8-tetrahydropterin ammonia-lyase (EC 4.3.99.3), encoded by PPUBIRD1_1263.
- H(+) + triphosphate(4-) + 6-pyruvoyl-5,6,7,8-tetrahydropterin ⇌ H(+) + 7,8-dihydroneopterin 3'-triphosphate(4-) in the intracellular. 2-amino-4-hydroxy-6-(erythro-1,2,3-trihydroxypropyl) dihydropteridine triphosphate lyase (EC 4.2.3.12), encoded by PPUBIRD1_3344.
- H(+) + H2O + 7,8-dihydroneopterin 3'-triphosphate(4-) ⇌ 2 H(+) + 6-carboxy-5,6,7,8-tetrahydropterin + triphosphate(4-) + acetaldehyde in the intracellular. 7,8-dihydroneopterin 3'-triphosphate acetaldehyde-lyase (6-carboxy-5,6,7,8-tetrahydropterin and triphosphate-forming) (EC 4.1.2.50), encoded by PPUBIRD1_3344.